B. adolescentis H1 (complicatedZ/CGP): Starch and sucrose metabolism
Organism: an organism or community that the file does not name
11 reactions and 17 genes.
The model file names no subsystems; reactions are grouped by the subsystem or pathway that their identifiers have in BiGG, VMH, KEGG or MetaCyc, so a group may be only a fragment of its pathway.

1. Maltodextrin glucosidase (maltotriose) (rxn05746_c0), EC 2.4.1.8, 3.2.1.20
   H2O + Amylotriose <-> D-Glucose + Maltose  (cytosol)
   Genes: AAJKHIPM_01872

2. Amylomaltase (maltotetraose) (rxn08127_c0), EC 2.4.1.25, 2.4.1.8, 3.2.1.20
   Maltose + Maltotetraose <-> D-Glucose + Maltopentaose  (cytosol)
   Genes: AAJKHIPM_00839 or AAJKHIPM_01828

3. Maltose:phosphate 1-beta-D-glucosyltransferase (rxn01132_c0), EC 2.4.1.8
   Phosphate + Maltose <-> D-Glucose + beta-D-Glucose 1-phosphate  (cytosol)
   Genes: AAJKHIPM_01135

4. Amylomaltase (maltopentaose) (rxn08128_c0), EC 2.4.1.25, 2.4.1.8, 3.2.1.20
   Maltose + Maltopentaose <-> D-Glucose + Maltohexaose  (cytosol)
   Genes: AAJKHIPM_00839 or AAJKHIPM_01828

5. Amylomaltase (maltotriose) (rxn08126_c0), EC 2.4.1.25, 2.4.1.8, 3.2.1.20
   Maltose + Amylotriose <-> D-Glucose + Maltotetraose  (cytosol)
   Genes: AAJKHIPM_00839 or AAJKHIPM_01828

6. cellobiose:phosphate alpha-D-glucosyltransferase (rxn00698_c0), EC 2.4.1.20
   Phosphate + CELB <-> D-Glucose + Glucose-1-phosphate  (cytosol)
   Genes: AAJKHIPM_00697

7. ATP:alpha-D-glucose-1-phosphate adenylyltransferase (rxn00695_c0), EC 2.7.7.27
   ATP + Glucose-1-phosphate -> PPi + ADPglucose  (cytosol)
   Genes: AAJKHIPM_00310

8. sucrose:phosphate alpha-D-glucosyltransferase (rxn00577_c0), EC 2.4.1.7
   Phosphate + Sucrose <-> D-Fructose + Glucose-1-phosphate  (cytosol)
   Genes: AAJKHIPM_01083

9. maltose glucohydrolase (rxn00022_c0), EC 3.2.1.20
   H2O + Maltose -> 2 D-Glucose  (cytosol)
   Genes: AAJKHIPM_01272 or AAJKHIPM_01275 or AAJKHIPM_01829 or AAJKHIPM_00683 or AAJKHIPM_01872

10. Maltose alpha-D-glucosylmutase (rxn01134_c0), EC 5.4.99.16
   Maltose <-> TRHL  (cytosol)
   Genes: AAJKHIPM_01827

11. cellobiose glucohydrolase (rxn00222_c0), EC 3.2.1.21, 3.2.1.74
   H2O + CELB -> 2 D-Glucose  (cytosol)
   Genes: AAJKHIPM_01177 or AAJKHIPM_01871 or AAJKHIPM_01530 or AAJKHIPM_00704 or AAJKHIPM_01536